Glycerophospholipid metabolism in an organism or community that the file does not name
Subsystem of minimal_trustworthy_baseline_v1_glucose_corrected_TH (nk17111025-hub/ATCC23270-GEM), a genome-scale metabolic model of an organism or community that the file does not name. It holds 4 reactions.
The model file names no subsystems; reactions are grouped by the subsystem or pathway that their identifiers have in BiGG, VMH, KEGG or MetaCyc, so a group may be only a fragment of its pathway.

1. Phosphatidylglycerophosphatase (PGPP120), EC 3.1.3.27
   H2O + L-1-phosphatidylglycerol-phosphate-AFE → Orthophosphate + Phosphatidylglycerol-AFE  (cytoplasm)

2. cardiolipin synthase (CLPNS120)
   2 Phosphatidylglycerol-AFE ⇌ Cardiolipin-AFE + Glycerol  (cytoplasm)

3. CDP-diacylglycerol--serine O-phosphatidyltransferase (PSSA120), EC 2.7.8.8
   L-Serine + CDP-di-acyl-glycerol-AFE ⇌ H+ + CMP + Phosphatidylserine-AFE  (cytoplasm)

4. Phosphatidylserine decarboxylase (PSD120), EC 4.1.1.65
   H+ + Phosphatidylserine-AFE ⇌ CO2 + Phosphatidylethanolamine-AFE  (cytoplasm)